blankName (saracardoso/Metabolic_Models): Terpenoid backbone biosynthesis
Organism: Homo sapiens
10 reactions and 8 genes.

1. MAR01573, EC 2.3.3.10
   acetoacetyl-CoA + acetyl-CoA + H2O => CoA + H+ + HMG-CoA  (mitochondria)
   Genes: HMGCS2
   Evidence: PMID 11479731, 11087424, 11108725, 1358203, 7893153

2. MAR06901, EC 2.5.1.91
   farnesyl-PP + 7 isopentenyl-pPP => all-trans-decaprenyl-diphosphate + 7 PPi  (cytosol)
   Genes: PDSS1 or PDSS2

3. MAR06903, EC 2.5.1.39
   4-hydroxybenzoate + all-trans-decaprenyl-diphosphate => 3-decaprenyl-4-hydroxybenzoate + PPi  (mitochondria)
   Genes: COQ2

4. MAR06904, EC 1.14.13.-
   3-decaprenyl-4-hydroxybenzoate + H+ + NADPH + O2 => 3,4-dihydroxy-5-all-trans-decaprenylbenzoate + H2O + NADP+  (mitochondria)
   Genes: COQ6

5. MAR06905, EC 2.1.1.114
   3,4-dihydroxy-5-all-trans-decaprenylbenzoate + SAM => 3-methoxy-4-hydroxy-5-all-trans-decaprenylbenzoate + H+ + SAH  (mitochondria)
   Genes: COQ3

6. MAR06906, EC 4.1.1.-
   3-methoxy-4-hydroxy-5-all-trans-decaprenylbenzoate + H+ => 2-methoxy-6-(all-trans-decaprenyl)phenol + CO2  (mitochondria)

7. MAR06907, EC 1.14.13.-
   2-methoxy-6-(all-trans-decaprenyl)phenol + H+ + NADPH + O2 => 2-methoxy-6-all trans-decaprenyl-2-methoxy-1,4-benzoquinol + H2O + NADP+  (mitochondria)
   Genes: COQ6

8. MAR06908, EC 2.1.1.201
   2-methoxy-6-all trans-decaprenyl-2-methoxy-1,4-benzoquinol + SAM => 6-methoxy-3-methyl-2-all-trans-decaprenyl-1,4-benzoquinol + H+ + SAH  (mitochondria)
   Genes: COQ5

9. MAR06909, EC 1.14.-.-
   6-methoxy-3-methyl-2-all-trans-decaprenyl-1,4-benzoquinol + H+ + NADPH + O2 => 3-demethylubiquinol-10 + H2O + NADP+  (mitochondria)
   Genes: COQ7

10. MAR06910, EC 2.1.1.64
   3-demethylubiquinol-10 + SAM => H+ + SAH + ubiquinol  (mitochondria)
   Genes: COQ3